Pathway: Aminoacyl-tRNA biosynthesis - Listeria monocytogenes WSLC1042 (serotype 4b)
KEGG pathway lmox00970
Organism: Listeria monocytogenes WSLC1042 (serotype 4b) (Prokaryotes > Bacteria > Bacilli > Listeria)
Projected from a reference pathway through KEGG orthologs, so not all of it need apply to this organism.
Class: Genetic Information Processing > Translation

[Reactions]
- L-Tyrosine => L-Tyrosyl-tRNA(Tyr). ATP + L-Tyrosine + tRNA(Tyr) <=> AMP + Diphosphate + L-Tyrosyl-tRNA(Tyr) (R02918, EC 6.1.1.1). Catalysed by tyrosyl-tRNA synthetase: AX24_05525.
- L-Alanine => L-Alanyl-tRNA. ATP + L-Alanine + tRNA(Ala) <=> AMP + Diphosphate + L-Alanyl-tRNA (R03038, EC 6.1.1.7). Catalysed by alanyl-tRNA synthetase: alaS (AX24_05020).
- L-Arginine => L-Arginyl-tRNA(Arg). ATP + L-Arginine + tRNA(Arg) <=> AMP + Diphosphate + L-Arginyl-tRNA(Arg) (R03646, EC 6.1.1.19). Catalysed by arginyl-tRNA synthetase: argS (AX24_10765).
- L-Asparagine => L-Asparaginyl-tRNA(Asn). ATP + L-Asparagine + tRNA(Asn) <=> AMP + Diphosphate + L-Asparaginyl-tRNA(Asn) (R03648, EC 6.1.1.22). Catalysed by asparaginyl-tRNA synthetase: asnC (AX24_07255).
- L-Asparaginyl-tRNA(Asn) => L-Aspartyl-tRNA(Asn). L-Asparaginyl-tRNA(Asn) + L-Glutamate + Orthophosphate + ADP <=> L-Aspartyl-tRNA(Asn) + L-Glutamine + ATP + H2O (R04212, EC 6.3.5.6). Catalysed by aspartyl-tRNA(Asn)/glutamyl-tRNA(Gln) amidotransferase subunit A: gatA (AX24_06500); aspartyl-tRNA(Asn)/glutamyl-tRNA(Gln) amidotransferase subunit B: AX24_06495; aspartyl-tRNA(Asn)/glutamyl-tRNA(Gln) amidotransferase subunit C: AX24_06505.
- L-Cysteine => L-Cysteinyl-tRNA(Cys). ATP + L-Cysteine + tRNA(Cys) <=> AMP + Diphosphate + L-Cysteinyl-tRNA(Cys) (R03650, EC 6.1.1.16). Catalysed by cysteinyl-tRNA synthetase: AX24_13905.
- L-Glutamate => L-Glutamyl-tRNA(Gln). ATP + L-Glutamate + tRNA(Gln) <=> AMP + Diphosphate + L-Glutamyl-tRNA(Gln) (R03651, EC 6.1.1.24). Catalysed by nondiscriminating glutamyl-tRNA synthetase: AX24_13890.
- Glutaminyl-tRNA => L-Glutamyl-tRNA(Gln). Glutaminyl-tRNA + L-Glutamate + Orthophosphate + ADP <=> L-Glutamyl-tRNA(Gln) + L-Glutamine + ATP + H2O (R03905, EC 6.3.5.7). Catalysed by aspartyl-tRNA(Asn)/glutamyl-tRNA(Gln) amidotransferase subunit A: gatA; aspartyl-tRNA(Asn)/glutamyl-tRNA(Gln) amidotransferase subunit B: AX24_06495; aspartyl-tRNA(Asn)/glutamyl-tRNA(Gln) amidotransferase subunit C: AX24_06505.
- Glycine => Glycyl-tRNA(Gly). ATP + Glycine + tRNA(Gly) <=> AMP + Diphosphate + Glycyl-tRNA(Gly) (R03654, EC 6.1.1.14). Catalysed by glycyl-tRNA synthetase alpha chain: AX24_04785; glycyl-tRNA synthetase beta chain: AX24_04780.
- L-Histidine => L-Histidyl-tRNA(His). ATP + L-Histidine + tRNA(His) <=> AMP + Diphosphate + L-Histidyl-tRNA(His) (R03655, EC 6.1.1.21). Catalysed by histidyl-tRNA synthetase: AX24_05105.
- L-Isoleucine => L-Isoleucyl-tRNA(Ile). ATP + L-Isoleucine + tRNA(Ile) <=> AMP + Diphosphate + L-Isoleucyl-tRNA(Ile) (R03656, EC 6.1.1.5). Catalysed by isoleucyl-tRNA synthetase: ileS (AX24_07870).
- L-Leucine => L-Leucyl-tRNA. ATP + L-Leucine + tRNA(Leu) <=> AMP + Diphosphate + L-Leucyl-tRNA (R03657, EC 6.1.1.4). Catalysed by leucyl-tRNA synthetase: AX24_05870.
- L-Lysine => L-Lysyl-tRNA. ATP + L-Lysine + tRNA(Lys) <=> AMP + Diphosphate + L-Lysyl-tRNA (R03658, EC 6.1.1.6). Catalysed by lysyl-tRNA synthetase, class II: AX24_13770.
- L-Methionine => L-Methionyl-tRNA. ATP + L-Methionine + tRNA(Met) <=> AMP + Diphosphate + L-Methionyl-tRNA (R03659, EC 6.1.1.10). Catalysed by methionyl-tRNA synthetase: AX24_13490.
- L-Methionyl-tRNA + 10-Formyltetrahydrofolate <=> Tetrahydrofolate + N-Formylmethionyl-tRNA (R03940, EC 2.1.2.9). Catalysed by methionyl-tRNA formyltransferase: AX24_06880.
- L-Phenylalanine => L-Phenylalanyl-tRNA(Phe). ATP + L-Phenylalanine + tRNA(Phe) <=> AMP + Diphosphate + L-Phenylalanyl-tRNA(Phe) (R03660, EC 6.1.1.20). Catalysed by phenylalanyl-tRNA synthetase alpha chain: pheS (AX24_03490); phenylalanyl-tRNA synthetase beta chain: AX24_03495.
- L-Proline => L-Prolyl-tRNA(Pro). ATP + L-Proline + tRNA(Pro) <=> AMP + Diphosphate + L-Prolyl-tRNA(Pro) (R03661, EC 6.1.1.15). Catalysed by prolyl-tRNA synthetase: AX24_04050.
- L-Serine => L-Seryl-tRNA(Ser). ATP + L-Serine + tRNA(Ser) <=> AMP + Diphosphate + L-Seryl-tRNA(Ser) (R03662, EC 6.1.1.11). Catalysed by seryl-tRNA synthetase: AX24_11870.
- L-Threonine => L-Threonyl-tRNA(Thr). ATP + L-Threonine + tRNA(Thr) <=> AMP + Diphosphate + L-Threonyl-tRNA(Thr) (R03663, EC 6.1.1.3). Catalysed by threonyl-tRNA synthetase: AX24_05310.
- L-Tryptophan => L-Tryptophanyl-tRNA(Trp). ATP + L-Tryptophan + tRNA(Trp) <=> AMP + Diphosphate + L-Tryptophanyl-tRNA(Trp) (R03664, EC 6.1.1.2). Catalysed by tryptophanyl-tRNA synthetase: AX24_08900.
- L-Valine => L-Valyl-tRNA(Val). ATP + L-Valine + tRNA(Val) <=> AMP + Diphosphate + L-Valyl-tRNA(Val) (R03665, EC 6.1.1.9). Catalysed by valyl-tRNA synthetase: valS (AX24_05275).
- L-Aspartate => L-Aspartyl-tRNA(Asp). tRNA(Asp) + L-Aspartate + ATP <=> L-Aspartyl-tRNA(Asp) + Diphosphate + AMP (R05577, EC 6.1.1.12). Catalysed by aspartyl-tRNA synthetase: aspS (AX24_05100).
- L-Glutamate => L-Glutamyl-tRNA(Glu). tRNA(Glu) + L-Glutamate + ATP <=> L-Glutamyl-tRNA(Glu) + Diphosphate + AMP (R05578, EC 6.1.1.24). Catalysed by nondiscriminating glutamyl-tRNA synthetase: AX24_13890.
- L-Serine => L-Seryl-tRNA(Sec). ATP + L-Serine + tRNA(Sec) <=> AMP + Diphosphate + L-Seryl-tRNA(Sec) (R08218, EC 6.1.1.11). Catalysed by seryl-tRNA synthetase: AX24_11870.

[Other genes on the map]
- AX24_09705: tRNA-Ala [K14218]
- AX24_10945: tRNA-Ala [K14218]
- AX24_13830: tRNA-Ala [K14218]
- AX24_06045: tRNA-Ala [K14218]
- AX24_03595: tRNA-Arg [K14219]
- AX24_06055: tRNA-Arg [K14219]
- AX24_13820: tRNA-Arg [K14219]
- AX24_06285: tRNA-Arg [K14219]
- AX24_10255: tRNA-Arg [K14219]
- AX24_01845: tRNA-Asn [K14220]
- AX24_10930: tRNA-Asn [K14220]
- AX24_09690: tRNA-Asn [K14220]
- AX24_05995: tRNA-Asn [K14220]
- AX24_01885: tRNA-Asp [K14221]
- AX24_09665: tRNA-Asp [K14221]
- AX24_06020: tRNA-Asp [K14221]
- AX24_09630: tRNA-Cys [K14222]
- AX24_08545: tRNA-Gln [K14223]
- AX24_09640: tRNA-Gln [K14223]
- AX24_01880: tRNA-Glu [K14224]
- AX24_09680: tRNA-Glu [K14224]
- AX24_08530: tRNA-Glu [K14224]
- AX24_05985: tRNA-Glu [K14224]
- AX24_02045: tRNA-Gly [K14225]
- AX24_06005: tRNA-Gly [K14225]
- AX24_13810: tRNA-Gly [K14225]
- AX24_09635: tRNA-Gly [K14225]
- AX24_06065: tRNA-Gly [K14225]
- AX24_06010: tRNA-His [K14226]
- AX24_09645: tRNA-His [K14226]
- AX24_06000: tRNA-Ile [K14227]
- AX24_09710: tRNA-Ile [K14227]
- AX24_10950: tRNA-Ile [K14227]
- AX24_06060: tRNA-Leu [K14228]
- AX24_13815: tRNA-Leu [K14228]
- AX24_06070: tRNA-Leu [K14228]
- AX24_13805: tRNA-Leu [K14228]
- AX24_08270: tRNA-Leu [K14228]
- AX24_09625: tRNA-Leu [K14228]
- AX24_06075: tRNA-Lys [K14229]
- AX24_08550: tRNA-Lys [K14229]
- AX24_13800: tRNA-Lys [K14229]
- AX24_12995: tRNA-Lys [K14229]
- AX24_06035: tRNA-Met [K14230]
- AX24_06040: tRNA-Met [K14230]
- AX24_06025: tRNA-Met [K14230]
- AX24_09670: tRNA-Met [K14230]
- AX24_06015: tRNA-Phe [K14231]
- AX24_09660: tRNA-Phe [K14231]
- AX24_06050: tRNA-Pro [K14232]
- AX24_13825: tRNA-Pro [K14232]
- AX24_00475: tRNA-Ser [K14233]
- AX24_05990: tRNA-Ser [K14233]
- AX24_01850: tRNA-Ser [K14233]
- AX24_06030: tRNA-Ser [K14233]
- AX24_09685: tRNA-Ser [K14233]
- AX24_06080: tRNA-Thr [K14234]
- AX24_13795: tRNA-Thr [K14234]
- AX24_08535: tRNA-Thr [K14234]
- AX24_10925: tRNA-Thr [K14234]
- AX24_09650: tRNA-Trp [K14235]
- AX24_08540: tRNA-Tyr [K14236]
- AX24_09655: tRNA-Tyr [K14236]
- AX24_12410: tRNA-Val [K14237]
- AX24_06085: tRNA-Val [K14237]
- AX24_09675: tRNA-Val [K14237]
- AX24_13790: tRNA-Val [K14237]
